# Sulfur cycle - Jeotgalibaca porci
KEGG pathway jpo01320
Organism: Jeotgalibaca porci (Prokaryotes > Bacteria > Bacilli > Jeotgalibaca)
The steps and any description are KEGG's general ones. This genome's genes are matched to them by orthology.
Class: Pathway map

Sulfur is one of the six most common chemical elements CHNOPS that constitute living organisms. This map shows a biogeochemical cycle of sulfur compounds and how different microorganisms are responsible for chemical transformations under different environments including atmospheric, hydrospheric and lithospheric environments. Details of chemical reactions and responsible enzymes are shown in map00920 for Sulfur metabolism. Here chemical transformations are represented by KEGG modules, including sulfur reduction from elemental sulfur to hydrogen sulfide by sulfur-reducing bacteria and archaea, sulfide oxidation from hydrogen sulfide to elemental sulfur by sulfur-oxidizing phototrophs, sulfur oxidataion from thiosulfate to sulfate by sulfur-oxidizing chemotrophs, dissimilatory sulfate reduction by sulfate-reducing bacteria and archaea, and assimilatory sulfate reduction by both prokaryotes and eukaryotes excluding animals.

Reactions:
* Hydrogen sulfide => L-Cysteine. O-Acetyl-L-serine + Hydrogen sulfide <=> L-Cysteine + Acetate (R00897, EC 2.5.1.47). Catalysed by cysteine synthase: cysK (G7058_01375), G7058_08425.

Modules complete in this genome:
* Cysteine biosynthesis, serine => cysteine (M00021)
